Thiamine metabolism in Lactobacillus paracasei UCD174
Subsystem of AGORA2 Lactobacillus paracasei UCD174, a genome-scale metabolic model of Lactobacillus paracasei UCD174, version 2.01. It holds 10 reactions and 19 genes.
Reactions are grouped by the subsystem they have in other AGORA2 strains.

1. tRNA uracil 4-sulfurtransferase
   Adenylyl-[ThiS protein] + S-sulfanylcysteine-[IscS protein] + NADPH ⇌ AMP + HS-[IscS protein] + NADP+ + Thiocarboxy-[ThiS protein]  (cytoplasm)
   Genes: 1051659.3.1333_15.peg

2. thiazole phosphate synthesis
   ATP + L-cysteine + 1-deoxy-D-xylulose 5-phosphate + L-tyrosine → 4-Hydroxy-benzyl alcohol + 4-Methyl-5-(2-phosphoethyl)-thiazole + L-alanine + AMP + CO2 + H2O + H+ + Diphosphate  (cytoplasm)
   Genes: unknown genes and (LCAUCD174_RS08035 or WP_003594266.1 or WP_003565195.1 or WP_003574915.1 or WP_003594368.1)
   MetaNetX MNXR69971

3. thiamine-phosphate diphosphorylase, EC 2.5.1.3
   2-Methyl-4-amino-5-hydroxymethylpyrimidine diphosphate + 4-Methyl-5-(2-phosphoethyl)-thiazole + H+ → Diphosphate + Thiamin monophosphate  (cytoplasm)
   Genes: LCAUCD174_RS12230
   MetaNetX MNXR55960

4. thiamine-phosphate kinase, EC 2.7.4.16
   ATP + Thiamin monophosphate → ADP + Thiamine diphosphate  (cytoplasm)
   Genes: WP_003564536.1 or LCAUCD174_RS08990

5. Thiamine-phosphate diphosphorylase
   2-Methyl-4-amino-5-hydroxymethylpyrimidine diphosphate + 4-Methyl-5-[2-(phosphonooxy)ethyl]-1,3-thiazole-2-carboxylate + 2 H+ ⇌ CO2 + Diphosphate + Thiamin monophosphate  (cytoplasm)
   Genes: 1051659.3.423_5.peg

6. Thiamin Pyrophosphokinase (Ec 2.7.6.2)
   ATP + Thiamin → AMP + H+ + Thiamine diphosphate  (cytoplasm)
   Genes: LCAUCD174_RS06295
   KEGG R00619; MetaNetX MNXR104886

7. thiaminase, EC 3.5.99.2
   H2O + Thiamin → 4-Amino-5-hydroxymethyl-2-methylpyrimidine + 4-Methyl-5-(2-hydroxyethyl)-thiazole + H+  (cytoplasm)
   Genes: LCAUCD174_RS12245 or WP_032767422.1 or LCAUCD174_RS13995
   MetaNetX MNXR5106

8. hydroxymethylpyrimidine kinase (ATP), EC 2.7.1.49
   4-Amino-5-hydroxymethyl-2-methylpyrimidine + ATP → 4-Amino-2-methyl-5-phosphomethylpyrimidine + ADP + H+  (cytoplasm)
   Genes: LCAUCD174_RS13555
   MetaNetX MNXR2985

9. phosphomethylpyrimidine kinase, EC 2.7.4.7
   4-Amino-2-methyl-5-phosphomethylpyrimidine + ATP → 2-Methyl-4-amino-5-hydroxymethylpyrimidine diphosphate + ADP  (cytoplasm)
   Genes: 1051659.3.124_18.peg or 1051659.3.424_18.peg
   MetaNetX MNXR69768

10. hydroxyethylthiazole kinase, EC 2.7.1.50
   4-Methyl-5-(2-hydroxyethyl)-thiazole + ATP → 4-Methyl-5-(2-phosphoethyl)-thiazole + ADP + H+  (cytoplasm)
   Genes: WP_003592940.1 or LCAUCD174_RS12235
   MetaNetX MNXR2946